SRR9275180.asm1 (Gibbons-Lab/2021_microbiome_course_data): Aromatic Compound degradation
Organism: an organism or community that the file does not name
5 reactions and 2 genes.
The model file names no subsystems; reactions are grouped by the subsystem or pathway that their identifiers have in BiGG, VMH, KEGG or MetaCyc, so a group may be only a fragment of its pathway.

1. Benzyl alcohol dehydrogenase, EC 1.1.1.1, 1.1.1.21, 1.1.1.90
   Benzyl alcohol + NAD+ <=> Benzaldehyde + H+ + NADH  (cytosol)
   Genes: k141_61_77

2. Benzaldehyde dehydrogenase, EC 1.2.1.28, 1.2.1.29
   Benzaldehyde + H2O + NAD+ <=> Benzoate + 2 H+ + NADH  (cytosol)

3. Succinyl:benzoate CoA transferase
   Benzoate + 4 H+ + Succinyl-CoA <=> Benzoyl-CoA + Succinate  (cytosol)

4. Benzoylsuccinyl-CoA thiolase
   CoA + 4 H+ + O-Succinylbenzoyl-CoA <=> Benzoyl-CoA + Succinyl-CoA  (cytosol)

5. 2-[hydroxy(phenyl)methyl]-succinyl-CoA dehydrogenase
   (Hydroxymethylphenyl)succinyl-CoA + NAD+ <=> H+ + NADH + O-Succinylbenzoyl-CoA  (cytosol)
   Genes: k141_73_39